Pentose and glucuronate interconversions in an organism or community that the file does not name
Subsystem of SRR9220043.asm1 (Gibbons-Lab/2021_microbiome_course_data), a genome-scale metabolic model of an organism or community that the file does not name. It holds 6 reactions and 3 genes.
The model file names no subsystems; reactions are grouped by the subsystem or pathway that their identifiers have in BiGG, VMH, KEGG or MetaCyc, so a group may be only a fragment of its pathway.

1. Alpha-N-arabinofuranosidase
   Alpha-L-Arabinan (3 subunits) + 2 H2O -> 3 L-Arabinose  (extracellular space)
   Genes: k141_14_325

2. D-arabinitol transport in via proton symporter
   D-Arabitol [extracellular space] + H+ [extracellular space] -> D-Arabitol [cytosol] + H+ [cytosol]
   Genes: k141_21_258

3. D-arabitol dehydrogenase, EC 1.1.1.11
   D-Arabitol + NAD+ <-> H+ + NADH + D-Xylulose  (cytosol)

4. Arabinose reductase, EC 1.1.1.2, 1.1.1.21
   L-Arabinose + H+ + NADPH -> L Arabinitol + NADP+  (cytosol)
   Genes: k141_3_45

5. Ribitol transport in via proton symporter
   H+ [extracellular space] + Ribitol [extracellular space] -> H+ [cytosol] + Ribitol [cytosol]
   Genes: k141_21_258

6. Ribitol dehydrogenase, EC 1.1.1.56
   NAD+ + Ribitol <-> H+ + NADH + D-Ribulose  (cytosol)